One subsystem of JX_bin_40_pep (JianfengLiu1/Biohydrogen_GEMs_iMeta), a genome-scale metabolic model of an organism or community that the file does not name: 8 reactions and 5 genes.
The model file names no subsystems; reactions are grouped by the subsystem or pathway that their identifiers have in BiGG, VMH, KEGG or MetaCyc, so a group may be only a fragment of its pathway.

1. Alanyl aminopeptidase (cys-gly), EC 3.4.11.1, 3.4.11.2, 3.4.11.23, 3.4.13.-, 3.4.13.18
   Cys Gly + H2O -> L-Cysteine + Glycine  (cytosol)
   Genes: JX_bin_40_GM000810 or JX_bin_40_GM000952

2. Cysteine Desulfhydrase, EC 4.4.1.1, 4.4.1.28, 4.4.1.8
   L-Cysteine + H2O -> Hydrogen sulfide + Ammonium + Pyruvate  (cytosol)
   Genes: JX_bin_40_GM000520

3. Cysteine synthase, EC 2.5.1.47, 2.5.1.65
   O-Acetyl-L-serine + Hydrogen sulfide -> Acetate + L-Cysteine + H+  (cytosol)
   Genes: JX_bin_40_GM000236

4. Cysteine synthase, EC 2.5.1.47, 2.5.1.65
   O-Acetyl-L-serine + Hydrogen sulfide -> Acetate + L-Cysteine + H+  (cytosol)
   Genes: JX_bin_40_GM000236

5. Serine O-acetyltransferase, EC 2.3.1.30
   Acetyl-CoA + L-Serine <-> O-Acetyl-L-serine + CoA  (cytosol)
   Genes: JX_bin_40_GM000049

6. Cysteine synthase  Thiosulfate, EC 2.5.1.47, 2.5.1.49, 4.2.99.8
   O-Acetyl-L-serine + Reduced thioredoxin + Thiosulfate -> Acetate + L-Cysteine + H+ + Sulfite + Oxidized thioredoxin  (cytosol)
   Genes: JX_bin_40_GM000236

7. O-acetyl-L-serine sulfhydrylase, EC 2.5.1.47
   O-Acetyl-L-serine + Thiosulfate -> Acetate + S-Sulfo-L-cysteine  (cytosol)
   Genes: JX_bin_40_GM000236

8. S-sulfo-L-cysteine sulfite lyase
   2 Reduced glutathione + S-Sulfo-L-cysteine -> L-Cysteine + Oxidized glutathione + H+ + Sulfite  (cytosol)

Subsystem: Cysteine Metabolism